Fatty acid elongation in Lacticaseibacillus paracasei subsp. paracasei Lpp41
Subsystem of Lactobacillus paracasei subsp. paracasei Lpp41 (Tjmoutinho/Lactobacillus), a genome-scale metabolic model of Lacticaseibacillus paracasei subsp. paracasei Lpp41. It holds 6 reactions and 1 gene.
The model file names no subsystems; reactions are grouped by the subsystem or pathway that their identifiers have in BiGG, VMH, KEGG or MetaCyc, so a group may be only a fragment of its pathway.

1. Hexanoyl-CoA:acetyl-CoA C-acyltransferase (rxn03248_c), EC 2.3.1.16
   Acetyl-CoA + Hexanoyl-CoA <-> CoA + 3-Oxooctanoyl-CoA  (cytosol)
   Genes: 1256208_._3_._peg_._985

2. Octanoyl-CoA:acetyl-CoA C-acyltransferase (rxn02680_c), EC 2.3.1.16
   Acetyl-CoA + Octanoyl-CoA <-> CoA + 3-Oxodecanoyl-CoA  (cytosol)
   Genes: 1256208_._3_._peg_._985

3. myristoyl-CoA:acetylCoA C-myristoyltransferase (rxn02804_c), EC 2.3.1.155, 2.3.1.16
   Acetyl-CoA + Myristoyl-CoA <-> CoA + 3-Oxopalmitoyl-CoA  (cytosol)
   Genes: 1256208_._3_._peg_._985

4. Decanoyl-CoA:acetyl-CoA C-acyltransferase (rxn03243_c), EC 2.3.1.16
   Acetyl-CoA + Decanoyl-CoA <-> CoA + 3-Oxododecanoyl-CoA  (cytosol)
   Genes: 1256208_._3_._peg_._985

5. butanoyl-CoA:acetyl-CoA C-butanoyltransferase (rxn00874_c), EC 2.3.1.16, 2.3.1.9
   Acetyl-CoA + Butyryl-CoA <-> CoA + 3-Oxohexanoyl-CoA  (cytosol)
   Genes: 1256208_._3_._peg_._985 or 1256208_._3_._peg_._985

6. Lauroyl-CoA:acetyl-CoA C-acyltransferase (rxn06510_c), EC 2.3.1.16
   Acetyl-CoA + Lauroyl-CoA <-> CoA + 3-Oxotetradecanoyl-CoA  (cytosol)
   Genes: 1256208_._3_._peg_._985